One subsystem of KBase model GCF_000176915.2, a genome-scale metabolic model of Pseudodesulfovibrio aespoeensis Aspo-2: 5 reactions and 8 genes.
The model file names no subsystems; reactions are grouped by the subsystem or pathway that their identifiers have in BiGG, VMH, KEGG or MetaCyc, so a group may be only a fragment of its pathway.

1. Acetyl phosphate phosphohydrolase, EC 3.6.1.7
   H2O + Acetylphosphate → Phosphate + Acetate + H+  (cytosol)
   Genes: DAES_RS14195

2. (R)-S-Lactoylglutathione hydrolase, EC 3.1.2.6
   H2O + (R)-S-Lactoylglutathione → GSH + H+ + D-Lactate  (cytosol)
   Genes: DAES_RS14090 and DAES_RS14410

3. acetyl-CoA:glyoxylate C-acetyltransferase (thioester-hydrolysing, carboxymethyl-forming), EC 2.3.3.9, 4.1.3.2
   H2O + Acetyl-CoA + Glyoxalate → CoA + H+ + L-Malate  (cytosol)
   Genes: DAES_RS05810

4. (S)-Malate:NADP+ oxidoreductase(oxaloacetate-decarboxylating), EC 1.1.1.40
   NADP + L-Malate → NADPH + CO2 + Pyruvate  (cytosol)
   Genes: DAES_RS15030

5. ATP:pyruvate,water phosphotransferase, EC 2.7.9.2
   H2O + ATP + Pyruvate → Phosphate + AMP + Phosphoenolpyruvate + 3 H+  (cytosol)
   Genes: DAES_RS00635 and DAES_RS05060 and DAES_RS00590

Genes: DAES_RS00635, DAES_RS05060, DAES_RS00590, DAES_RS14195, DAES_RS15030, DAES_RS14090, DAES_RS14410, DAES_RS05810

Subsystem: Pyruvate metabolism